Beta-alanine metabolism in Mycobacterium abscessus 3A 0122 S
Subsystem of AGORA2 Mycobacterium abscessus 3A 0122 S, a genome-scale metabolic model of Mycobacterium abscessus 3A 0122 S, version 2.01. It holds 5 reactions and 12 genes.
Reactions are grouped by the subsystem they have in other AGORA2 strains.

- 4-Aminobutanal + H2O + NAD+ => 4-Aminobutanoate + 2 H+ + NADH in the cytoplasm. Aminobutyraldehyde Dehydrogenase (EC 1.2.1.-, 1.2.1.19, 1.2.1.3), encoded by HK02_RS04980 or HK02_RS06965 or HK02_RS12870 or HK02_RS02695 or HK02_RS13425 or HK02_RS03285 or HK02_RS22485 or HK02_RS21285 or HK02_RS06935 or HK02_RS04645.
- 4-Aminobutanal + H2O + NADP+ <=> 4-Aminobutanoate + 2 H+ + NADPH in the cytoplasm. 4-Aminobutyraldehyde:nad[c]+ oxidoreductase (EC 1.2.1.3), encoded by HK02_RS02695 or HK02_RS12870 or HK02_RS13425 or HK02_RS06965 or HK02_RS04980 or HK02_RS21285 or HK02_RS03285 or HK02_RS22485.
- L-aspartate + H+ => beta-alanine + CO2 in the cytoplasm. Aspartate 1-Decarboxylase (EC 4.1.1.11, 4.1.1.15), encoded by 1001716.3.367.peg.
- beta-alanine + Pyruvate <=> L-alanine + 3-oxopropanoate in the cytoplasm. B-alanine-pyruvate aminotransferase (EC 2.6.1.18), encoded by HK02_RS10625.
- beta-Aminopropion aldehyde + H2O + NAD+ => beta-alanine + 2 H+ + NADH in the cytoplasm. Beta-Aminopropion Aldehyde:NAD+ Oxidoreductase, encoded by HK02_RS21285 or HK02_RS03285 or HK02_RS22485 or HK02_RS13425 or HK02_RS12870 or HK02_RS02695 or HK02_RS06965 or HK02_RS04980.

Genes: HK02_RS04980, HK02_RS06965, HK02_RS12870, HK02_RS02695, HK02_RS13425, HK02_RS03285, HK02_RS22485, HK02_RS21285, HK02_RS06935, HK02_RS04645, HK02_RS10625, 1001716.3.367.peg